modelKMX_EST (edkerk/pcSecYeastSpecies): Transport (part 13 of 110)
Organism: an organism or community that the file does not name
21473 reactions and 269 genes.
The model file names no subsystems; reactions are grouped by the subsystem or pathway that their identifiers have in BiGG, VMH, KEGG or MetaCyc, so a group may be only a fragment of its pathway.

1387. KLMA_30028_OG_M1_M9_ERNG_FL_NG_Htm1p_Pdi1P complex ER demanosylation (KLMA_30028_ERAD4A_sec_Mnl1p_Pdi1p_complex)
   2 H2O[endoplasmic reticulum] + KLMA_30028_OG_M1_M9_misf_G2 [endoplasmic reticulum] → 2 D-mannose [endoplasmic reticulum] + KLMA_30028_OG_M1_M9_misf_G3 [endoplasmic reticulum]

1388. KLMA 30028 OG M1 M9 cycle accumulation sec acc kar2p complex (KLMA_30028_cycle_accumulation_sec_acc_Kar2p_complex)
   160 H2O[endoplasmic reticulum] + 160 ATP [endoplasmic reticulum] + KLMA_30028_OG_M1_M9_misf2 [endoplasmic reticulum] → 160 H+[endoplasmic reticulum] + 160 phosphate [endoplasmic reticulum] + 160 ADP [endoplasmic reticulum] + KLMA_30028_OG_M1_M9_misfolding_acc [endoplasmic reticulum]

1389. KLMA_30031_OG_M1_ERNG_FLI_NG_Cwh41p_complex ER Glycan trimming I (KLMA_30031_ERNG_FLI_NG_sec_Cwh41p_complex)
   H2O[endoplasmic reticulum] + KLMA_30031_OG_M1_G3M9 [endoplasmic reticulum] → D-glucose[endoplasmic reticulum] + KLMA_30031_OG_M1_G2M9 [endoplasmic reticulum]

1390. KLMA_30031_OG_M1_ERNG_FLII_NG_Rot2p_complex ER Glycan trimming II (KLMA_30031_ERNG_FLII_NG_sec_Rot2p_complex)
   H2O[endoplasmic reticulum] + KLMA_30031_OG_M1_G2M9 [endoplasmic reticulum] → D-glucose[endoplasmic reticulum] + KLMA_30031_OG_M1_G1M9 [endoplasmic reticulum]

1391. KLMA_30031_OG_M1_ERNG_FLIII_NG_Rot2p_complex ER Glycan trimming III (KLMA_30031_ERNG_FLIII_NG_sec_Rot2p_complex)
   H2O[endoplasmic reticulum] + KLMA_30031_OG_M1_G1M9 [endoplasmic reticulum] → D-glucose[endoplasmic reticulum] + KLMA_30031_OG_M1_M9 [endoplasmic reticulum]

1392. KLMA_30031_OG_M1_ERNG_FLIV_NG_Mns1p_complex ER demanosylation I (KLMA_30031_ERNG_FLIV_NG_sec_Mns1p_complex)
   H2O[endoplasmic reticulum] + KLMA_30031_OG_M1_M9 [endoplasmic reticulum] → D-mannose [endoplasmic reticulum] + KLMA_30031_OG_M1_M8 [endoplasmic reticulum]

1393. KLMA_30031_OG_M1_M8_COPII_TransM_ERGL1B_sec_Sec12p_Sar1p_Sec23p_Sec24p_Bet1p_Bos1p_complex Pre budding complex forming for soluble proteins (KLMA_30031_COPII_TransM_ERGL1B_sec_Sec12p_Sar1p_Sec23p_Sec24p_Bet1p_Bos1p_complex)
   H2O[endoplasmic reticulum] + GTP [endoplasmic reticulum] + KLMA_30031_OG_M1_M8 [endoplasmic reticulum] → H+[endoplasmic reticulum] + GDP [endoplasmic reticulum] + phosphate [endoplasmic reticulum] + KLMA_30031_OG_M1_M8_COP_coated [endoplasmic reticulum]

1394. KLMA_30031_OG_M1_M8_COPII_common_ERGLA_Sec12p_Sar1p_Sec23p_Sec24p_Erv29p COPII formation (KLMA_30031_COPII_ERGL_sec_Sec13p_Sec31p_Sec16p_Sed4p_Sec5p_Sec17p_complex)
   KLMA_30031_OG_M1_M8_COP_coated [endoplasmic reticulum] → KLMA 30031 OG M1 M8 COP coated [cytoplasm]

1395. KLMA_30031_OG_M1_M8_COPII_common_ERGLA_Ypt1p_Uso1p_bug1p_Bet3p_Bet5p_Trs20p_Trs23p_Trs31p_Trs33p COPII fusion (KLMA_30031_COPII_ERGL_sec_Ypt1p_Uso1p_bug1p_Bet3p_Bet5p_Trs20p_Trs23p_Trs31p_Trs33p_complex)
   H2O [cytoplasm] + GTP [cytoplasm] + KLMA 30031 OG M1 M8 COP coated [cytoplasm] → H+ [cytoplasm] + phosphate [cytoplasm] + GDP [cytoplasm] + KLMA 30031 OG M1 M8[Golgi] [Golgi]

1396. KLMA 30031 OG M1 M9 ERAD misfold sec Kar2p complex (KLMA_30031_misfold_ERAD_sec_Kar2p_complex)
   10 H2O[endoplasmic reticulum] + 10 ATP [endoplasmic reticulum] + KLMA_30031_OG_M1_M9 [endoplasmic reticulum] → 10 H+[endoplasmic reticulum] + 10 phosphate [endoplasmic reticulum] + 10 ADP [endoplasmic reticulum] + KLMA_30031_OG_M1_M9_misf [endoplasmic reticulum]

1397. KLMA_30031_OG_M1_M9_ER demanosylation_s_ERAD3A_sec_Mns1p_complex (KLMA_30031_ERAD3A_sec_Mns1p_complex)
   H2O[endoplasmic reticulum] + KLMA_30031_OG_M1_M9_misf_G1 [endoplasmic reticulum] → D-mannose [endoplasmic reticulum] + KLMA_30031_OG_M1_M9_misf_G2 [endoplasmic reticulum]

1398. KLMA_30031_OG_M1_M9_ERNG_FL_NG_Htm1p_Pdi1P complex ER demanosylation (KLMA_30031_ERAD4A_sec_Mnl1p_Pdi1p_complex)
   H2O[endoplasmic reticulum] + KLMA_30031_OG_M1_M9_misf_G2 [endoplasmic reticulum] → D-mannose [endoplasmic reticulum] + KLMA_30031_OG_M1_M9_misf_G3 [endoplasmic reticulum]

1399. KLMA 30031 OG M1 M9 cycle accumulation sec acc kar2p complex (KLMA_30031_cycle_accumulation_sec_acc_Kar2p_complex)
   100 H2O[endoplasmic reticulum] + 100 ATP [endoplasmic reticulum] + KLMA_30031_OG_M1_M9_misf2 [endoplasmic reticulum] → 100 H+[endoplasmic reticulum] + 100 phosphate [endoplasmic reticulum] + 100 ADP [endoplasmic reticulum] + KLMA_30031_OG_M1_M9_misfolding_acc [endoplasmic reticulum]

1400. KLMA_30034_ERNG_FLI_NG_Cwh41p_complex ER Glycan trimming I (KLMA_30034_ERNG_FLI_NG_sec_Cwh41p_complex)
   8 H2O[endoplasmic reticulum] + KLMA_30034_G3M9 [endoplasmic reticulum] → 8 D-glucose[endoplasmic reticulum] + KLMA_30034_G2M9 [endoplasmic reticulum]

1401. KLMA_30034_ERNG_FLII_NG_Rot2p_complex ER Glycan trimming II (KLMA_30034_ERNG_FLII_NG_sec_Rot2p_complex)
   8 H2O[endoplasmic reticulum] + KLMA_30034_G2M9 [endoplasmic reticulum] → 8 D-glucose[endoplasmic reticulum] + KLMA_30034_G1M9 [endoplasmic reticulum]

1402. KLMA_30034_ERNG_FLIII_NG_Rot2p_complex ER Glycan trimming III (KLMA_30034_ERNG_FLIII_NG_sec_Rot2p_complex)
   8 H2O[endoplasmic reticulum] + KLMA_30034_G1M9 [endoplasmic reticulum] → 8 D-glucose[endoplasmic reticulum] + KLMA_30034_M9 [endoplasmic reticulum]

1403. KLMA_30034_ERNG_FLIV_NG_Mns1p_complex ER demanosylation I (KLMA_30034_ERNG_FLIV_NG_sec_Mns1p_complex)
   8 H2O[endoplasmic reticulum] + KLMA_30034_M9 [endoplasmic reticulum] → 8 D-mannose [endoplasmic reticulum] + KLMA_30034_M8 [endoplasmic reticulum]

1404. KLMA_30034_M8_COPII_TransM_ERGL1B_sec_Sec12p_Sar1p_Sec23p_Sec24p_Bet1p_Bos1p_complex Pre budding complex forming for soluble proteins (KLMA_30034_COPII_TransM_ERGL1B_sec_Sec12p_Sar1p_Sec23p_Sec24p_Bet1p_Bos1p_complex)
   H2O[endoplasmic reticulum] + GTP [endoplasmic reticulum] + KLMA_30034_M8 [endoplasmic reticulum] → H+[endoplasmic reticulum] + GDP [endoplasmic reticulum] + phosphate [endoplasmic reticulum] + KLMA_30034_M8_COP_coated [endoplasmic reticulum]

1405. KLMA_30034_M8_COPII_common_ERGLA_Sec12p_Sar1p_Sec23p_Sec24p_Erv29p COPII formation (KLMA_30034_COPII_ERGL_sec_Sec13p_Sec31p_Sec16p_Sed4p_Sec5p_Sec17p_complex)
   KLMA_30034_M8_COP_coated [endoplasmic reticulum] → KLMA 30034 M8 COP coated [cytoplasm]

1406. KLMA_30034_M8_COPII_common_ERGLA_Ypt1p_Uso1p_bug1p_Bet3p_Bet5p_Trs20p_Trs23p_Trs31p_Trs33p COPII fusion (KLMA_30034_COPII_ERGL_sec_Ypt1p_Uso1p_bug1p_Bet3p_Bet5p_Trs20p_Trs23p_Trs31p_Trs33p_complex)
   H2O [cytoplasm] + GTP [cytoplasm] + KLMA 30034 M8 COP coated [cytoplasm] → H+ [cytoplasm] + phosphate [cytoplasm] + GDP [cytoplasm] + KLMA 30034 M8[Golgi] [Golgi]

1407. KLMA 30034 M9 ERAD misfold sec Kar2p complex (KLMA_30034_misfold_ERAD_sec_Kar2p_complex)
   32 H2O[endoplasmic reticulum] + 32 ATP [endoplasmic reticulum] + KLMA_30034_M9 [endoplasmic reticulum] → 32 H+[endoplasmic reticulum] + 32 phosphate [endoplasmic reticulum] + 32 ADP [endoplasmic reticulum] + KLMA_30034_M9_misf [endoplasmic reticulum]

1408. KLMA_30034_M9_ER demanosylation_s_ERAD3A_sec_Mns1p_complex (KLMA_30034_ERAD3A_sec_Mns1p_complex)
   8 H2O[endoplasmic reticulum] + KLMA_30034_M9_misf_G1 [endoplasmic reticulum] → 8 D-mannose [endoplasmic reticulum] + KLMA_30034_M9_misf_G2 [endoplasmic reticulum]

1409. KLMA_30034_M9_ERNG_FL_NG_Htm1p_Pdi1P complex ER demanosylation (KLMA_30034_ERAD4A_sec_Mnl1p_Pdi1p_complex)
   8 H2O[endoplasmic reticulum] + KLMA_30034_M9_misf_G2 [endoplasmic reticulum] → 8 D-mannose [endoplasmic reticulum] + KLMA_30034_M9_misf_G3 [endoplasmic reticulum]

1410. KLMA 30034 M9 cycle accumulation sec acc kar2p complex (KLMA_30034_cycle_accumulation_sec_acc_Kar2p_complex)
   320 H2O[endoplasmic reticulum] + 320 ATP [endoplasmic reticulum] + KLMA_30034_M9_misf2 [endoplasmic reticulum] → 320 H+[endoplasmic reticulum] + 320 phosphate [endoplasmic reticulum] + 320 ADP [endoplasmic reticulum] + KLMA_30034_M9_misfolding_acc [endoplasmic reticulum]

1411. KLMA 30035 ERAD misfold sec Kar2p complex (KLMA_30035_misfold_ERAD_sec_Kar2p_complex)
   5 H2O[endoplasmic reticulum] + 5 ATP [endoplasmic reticulum] + KLMA_30035 [endoplasmic reticulum] → 5 H+[endoplasmic reticulum] + 5 phosphate [endoplasmic reticulum] + 5 ADP [endoplasmic reticulum] + KLMA_30035_misf [endoplasmic reticulum]

1412. KLMA 30035 cycle accumulation sec acc kar2p complex (KLMA_30035_cycle_accumulation_sec_acc_Kar2p_complex)
   50 H2O[endoplasmic reticulum] + 50 ATP [endoplasmic reticulum] + KLMA_30035_misf2 [endoplasmic reticulum] → 50 H+[endoplasmic reticulum] + 50 phosphate [endoplasmic reticulum] + 50 ADP [endoplasmic reticulum] + KLMA_30035_misfolding_acc [endoplasmic reticulum]

1413. KLMA_30035_COPII_TransM_ERGL1B_sec_Sec12p_Sar1p_Sec23p_Sec24p_Bet1p_Bos1p_complex Pre budding complex forming for soluble proteins (KLMA_30035_COPII_TransM_ERGL1B_sec_Sec12p_Sar1p_Sec23p_Sec24p_Bet1p_Bos1p_complex)
   H2O[endoplasmic reticulum] + GTP [endoplasmic reticulum] + KLMA_30035 [endoplasmic reticulum] → H+[endoplasmic reticulum] + GDP [endoplasmic reticulum] + phosphate [endoplasmic reticulum] + KLMA_30035_COP_coated [endoplasmic reticulum]

1414. KLMA_30035_COPII_common_ERGLA_Sec12p_Sar1p_Sec23p_Sec24p_Erv29p COPII formation (KLMA_30035_COPII_ERGL_sec_Sec13p_Sec31p_Sec16p_Sed4p_Sec5p_Sec17p_complex)
   KLMA_30035_COP_coated [endoplasmic reticulum] → KLMA 30035 COP coated [cytoplasm]

1415. KLMA_30035_COPII_common_ERGLA_Ypt1p_Uso1p_bug1p_Bet3p_Bet5p_Trs20p_Trs23p_Trs31p_Trs33p COPII fusion (KLMA_30035_COPII_ERGL_sec_Ypt1p_Uso1p_bug1p_Bet3p_Bet5p_Trs20p_Trs23p_Trs31p_Trs33p_complex)
   H2O [cytoplasm] + GTP [cytoplasm] + KLMA 30035 COP coated [cytoplasm] → H+ [cytoplasm] + phosphate [cytoplasm] + GDP [cytoplasm] + KLMA_30035[Golgi] [Golgi]

1416. KLMA_30063_ERNG_FLI_NG_Cwh41p_complex ER Glycan trimming I (KLMA_30063_ERNG_FLI_NG_sec_Cwh41p_complex)
   H2O[endoplasmic reticulum] + KLMA_30063_G3M9 [endoplasmic reticulum] → D-glucose[endoplasmic reticulum] + KLMA_30063_G2M9 [endoplasmic reticulum]

1417. KLMA_30063_ERNG_FLII_NG_Rot2p_complex ER Glycan trimming II (KLMA_30063_ERNG_FLII_NG_sec_Rot2p_complex)
   H2O[endoplasmic reticulum] + KLMA_30063_G2M9 [endoplasmic reticulum] → D-glucose[endoplasmic reticulum] + KLMA_30063_G1M9 [endoplasmic reticulum]

1418. KLMA_30063_ERNG_FLIII_NG_Rot2p_complex ER Glycan trimming III (KLMA_30063_ERNG_FLIII_NG_sec_Rot2p_complex)
   H2O[endoplasmic reticulum] + KLMA_30063_G1M9 [endoplasmic reticulum] → D-glucose[endoplasmic reticulum] + KLMA_30063_M9 [endoplasmic reticulum]

1419. KLMA_30063_ERNG_FLIV_NG_Mns1p_complex ER demanosylation I (KLMA_30063_ERNG_FLIV_NG_sec_Mns1p_complex)
   H2O[endoplasmic reticulum] + KLMA_30063_M9 [endoplasmic reticulum] → D-mannose [endoplasmic reticulum] + KLMA_30063_M8 [endoplasmic reticulum]

1420. KLMA_30063_M8_COPII_TransM_ERGL1B_sec_Sec12p_Sar1p_Sec23p_Sec24p_Bet1p_Bos1p_complex Pre budding complex forming for soluble proteins (KLMA_30063_COPII_TransM_ERGL1B_sec_Sec12p_Sar1p_Sec23p_Sec24p_Bet1p_Bos1p_complex)
   H2O[endoplasmic reticulum] + GTP [endoplasmic reticulum] + KLMA_30063_M8 [endoplasmic reticulum] → H+[endoplasmic reticulum] + GDP [endoplasmic reticulum] + phosphate [endoplasmic reticulum] + KLMA_30063_M8_COP_coated [endoplasmic reticulum]

1421. KLMA_30063_M8_COPII_common_ERGLA_Sec12p_Sar1p_Sec23p_Sec24p_Erv29p COPII formation (KLMA_30063_COPII_ERGL_sec_Sec13p_Sec31p_Sec16p_Sed4p_Sec5p_Sec17p_complex)
   KLMA_30063_M8_COP_coated [endoplasmic reticulum] → KLMA 30063 M8 COP coated [cytoplasm]

1422. KLMA_30063_M8_COPII_common_ERGLA_Ypt1p_Uso1p_bug1p_Bet3p_Bet5p_Trs20p_Trs23p_Trs31p_Trs33p COPII fusion (KLMA_30063_COPII_ERGL_sec_Ypt1p_Uso1p_bug1p_Bet3p_Bet5p_Trs20p_Trs23p_Trs31p_Trs33p_complex)
   H2O [cytoplasm] + GTP [cytoplasm] + KLMA 30063 M8 COP coated [cytoplasm] → H+ [cytoplasm] + phosphate [cytoplasm] + GDP [cytoplasm] + KLMA 30063 M8[Golgi] [Golgi]

1423. KLMA 30063 M9 ERAD misfold sec Kar2p complex (KLMA_30063_misfold_ERAD_sec_Kar2p_complex)
   10 H2O[endoplasmic reticulum] + 10 ATP [endoplasmic reticulum] + KLMA_30063_M9 [endoplasmic reticulum] → 10 H+[endoplasmic reticulum] + 10 phosphate [endoplasmic reticulum] + 10 ADP [endoplasmic reticulum] + KLMA_30063_M9_misf [endoplasmic reticulum]

1424. KLMA_40539_GPI_GPI transfer using sugar and lipid dispatched from misfolded GPI protein_GPIR_complex (KLMA_40539_GPIRIB_sec_GPIR_complex)
   6-O-2-O-alpha-D-mannosyl-(1-2)-{alpha-D-mannosyl-2-O-((2-aminoethyl)phosphoryl)-(1-2)-alpha-D-mannosyl-(1-6)-2-O-((2-aminoethyl)phosphoryl)-alpha-D-mannosyl-(1-4)-alpha-D-glucosaminyl}-O-inositol-P-ceramide C (C26) [endoplasmic reticulum] + KLMA_40539 [endoplasmic reticulum] → H2O[endoplasmic reticulum] + KLMA_40539_GPI_G6 [endoplasmic reticulum]

1425. KLMA_40539_GPI_G6_ERNG_NG_OSTC_complex ER N-glycosylation (KLMA_40539_ERNG_NG_sec_OSTC_complex)
   2 Glucose(3)Mannose(9)GlucoseNAc(2)-PP-dolichol [endoplasmic reticulum] + KLMA_40539_GPI_G6 [endoplasmic reticulum] → 2 dolichyl phosphate[endoplasmic reticulum] + KLMA_40539_GPI_G6_G3M9 [endoplasmic reticulum]

1426. KLMA_40539_GPI_G6_ERNG_FLI_NG_Cwh41p_complex ER Glycan trimming I (KLMA_40539_ERNG_FLI_NG_sec_Cwh41p_complex)
   2 H2O[endoplasmic reticulum] + KLMA_40539_GPI_G6_G3M9 [endoplasmic reticulum] → 2 D-glucose[endoplasmic reticulum] + KLMA_40539_GPI_G6_G2M9 [endoplasmic reticulum]

1427. KLMA_40539_GPI_G6_ERNG_FLII_NG_Rot2p_complex ER Glycan trimming II (KLMA_40539_ERNG_FLII_NG_sec_Rot2p_complex)
   2 H2O[endoplasmic reticulum] + KLMA_40539_GPI_G6_G2M9 [endoplasmic reticulum] → 2 D-glucose[endoplasmic reticulum] + KLMA_40539_GPI_G6_G1M9 [endoplasmic reticulum]

1428. KLMA_40539_GPI_G6_ERNG_FLIII_NG_Rot2p_complex ER Glycan trimming III (KLMA_40539_ERNG_FLIII_NG_sec_Rot2p_complex)
   2 H2O[endoplasmic reticulum] + KLMA_40539_GPI_G6_G1M9 [endoplasmic reticulum] → 2 D-glucose[endoplasmic reticulum] + KLMA_40539_GPI_G6_M9 [endoplasmic reticulum]

1429. KLMA_40539_GPI_G6_ERNG_FLIV_NG_Mns1p_complex ER demanosylation I (KLMA_40539_ERNG_FLIV_NG_sec_Mns1p_complex)
   2 H2O[endoplasmic reticulum] + KLMA_40539_GPI_G6_M9 [endoplasmic reticulum] → 2 D-mannose [endoplasmic reticulum] + KLMA_40539_GPI_G6_M8 [endoplasmic reticulum]

1430. KLMA_40539_GPI_G6_M8_COPII_GPI_ERGL1C_sec_Sec12p_Sar1p_Sec23p_Sec24p_Emp24p_Erp1p_Erp2p_Erv25p_Bos1p_Bet1p_complex Pre budding complex forming for GPI-anchored proteins (KLMA_40539_COPII_GPI_ERGL1C_sec_Sec12p_Sar1p_Sec23p_Sec24p_Emp24p_Erp1p_Erp2p_Erv25p_Bos1p_Bet1p_complex)
   H2O[endoplasmic reticulum] + GTP [endoplasmic reticulum] + KLMA_40539_GPI_G6_M8 [endoplasmic reticulum] → H+[endoplasmic reticulum] + GDP [endoplasmic reticulum] + phosphate [endoplasmic reticulum] + KLMA_40539_GPI_G6_M8_GPI_G1_COP [endoplasmic reticulum]

1431. KLMA_40539_GPI_G6_M8_COPII_GPI_ERGLB_Sec13p_Sec31p_Sec16p_Sed4p_Sec5p_Sec17p COPII formation (KLMA_40539_COPII_ERGL_sec_Sec13p_Sec31p_Sec16p_Sed4p_Sec5p_Sec17p_complex)
   KLMA_40539_GPI_G6_M8_GPI_G1_COP [endoplasmic reticulum] → KLMA 40539 GPI G6 M8 GPI G2 COP [cytoplasm]

1432. KLMA_40539_GPI_G6_M8_COPII_GPI_ERGLB_Ypt1p_Uso1p_bug1p_Bet3p_Bet5p_Trs20p_Trs23p_Trs31p_Trs33p COPII fusion (KLMA_40539_COPII_ERGL_sec_Ypt1p_Uso1p_bug1p_Bet3p_Bet5p_Trs20p_Trs23p_Trs31p_Trs33p_complex)
   H2O [cytoplasm] + GTP [cytoplasm] + KLMA 40539 GPI G6 M8 GPI G2 COP [cytoplasm] → H+ [cytoplasm] + phosphate [cytoplasm] + GDP [cytoplasm] + KLMA 40539 GPI G6 M8[Golgi] [Golgi]

1433. KLMA 40539 GPI G6 M9 ERAD misfold sec Kar2p complex (KLMA_40539_misfold_ERAD_sec_Kar2p_complex)
   13 H2O[endoplasmic reticulum] + 13 ATP [endoplasmic reticulum] + KLMA_40539_GPI_G6_M9 [endoplasmic reticulum] → 13 H+[endoplasmic reticulum] + 13 phosphate [endoplasmic reticulum] + 13 ADP [endoplasmic reticulum] + KLMA_40539_GPI_G6_M9_misf [endoplasmic reticulum]

1434. KLMA_30063_M9_ER demanosylation_s_ERAD3A_sec_Mns1p_complex (KLMA_30063_ERAD3A_sec_Mns1p_complex)
   H2O[endoplasmic reticulum] + KLMA_30063_M9_misf_G1 [endoplasmic reticulum] → D-mannose [endoplasmic reticulum] + KLMA_30063_M9_misf_G2 [endoplasmic reticulum]

1435. KLMA_30063_M9_ERNG_FL_NG_Htm1p_Pdi1P complex ER demanosylation (KLMA_30063_ERAD4A_sec_Mnl1p_Pdi1p_complex)
   H2O[endoplasmic reticulum] + KLMA_30063_M9_misf_G2 [endoplasmic reticulum] → D-mannose [endoplasmic reticulum] + KLMA_30063_M9_misf_G3 [endoplasmic reticulum]

1436. KLMA 30063 M9 cycle accumulation sec acc kar2p complex (KLMA_30063_cycle_accumulation_sec_acc_Kar2p_complex)
   100 H2O[endoplasmic reticulum] + 100 ATP [endoplasmic reticulum] + KLMA_30063_M9_misf2 [endoplasmic reticulum] → 100 H+[endoplasmic reticulum] + 100 phosphate [endoplasmic reticulum] + 100 ADP [endoplasmic reticulum] + KLMA_30063_M9_misfolding_acc [endoplasmic reticulum]

1437. KLMA 30073 ERAD misfold sec Kar2p complex (KLMA_30073_misfold_ERAD_sec_Kar2p_complex)
   14 H2O[endoplasmic reticulum] + 14 ATP [endoplasmic reticulum] + KLMA_30073 [endoplasmic reticulum] → 14 H+[endoplasmic reticulum] + 14 phosphate [endoplasmic reticulum] + 14 ADP [endoplasmic reticulum] + KLMA_30073_misf [endoplasmic reticulum]

1438. KLMA 30073 cycle accumulation sec acc kar2p complex (KLMA_30073_cycle_accumulation_sec_acc_Kar2p_complex)
   140 H2O[endoplasmic reticulum] + 140 ATP [endoplasmic reticulum] + KLMA_30073_misf2 [endoplasmic reticulum] → 140 H+[endoplasmic reticulum] + 140 phosphate [endoplasmic reticulum] + 140 ADP [endoplasmic reticulum] + KLMA_30073_misfolding_acc [endoplasmic reticulum]

1439. KLMA_30073_COPII_TransM_ERGL1B_sec_Sec12p_Sar1p_Sec23p_Sec24p_Bet1p_Bos1p_complex Pre budding complex forming for soluble proteins (KLMA_30073_COPII_TransM_ERGL1B_sec_Sec12p_Sar1p_Sec23p_Sec24p_Bet1p_Bos1p_complex)
   H2O[endoplasmic reticulum] + GTP [endoplasmic reticulum] + KLMA_30073 [endoplasmic reticulum] → H+[endoplasmic reticulum] + GDP [endoplasmic reticulum] + phosphate [endoplasmic reticulum] + KLMA_30073_COP_coated [endoplasmic reticulum]

1440. KLMA_30073_COPII_common_ERGLA_Sec12p_Sar1p_Sec23p_Sec24p_Erv29p COPII formation (KLMA_30073_COPII_ERGL_sec_Sec13p_Sec31p_Sec16p_Sed4p_Sec5p_Sec17p_complex)
   KLMA_30073_COP_coated [endoplasmic reticulum] → KLMA 30073 COP coated [cytoplasm]

1441. KLMA_30073_COPII_common_ERGLA_Ypt1p_Uso1p_bug1p_Bet3p_Bet5p_Trs20p_Trs23p_Trs31p_Trs33p COPII fusion (KLMA_30073_COPII_ERGL_sec_Ypt1p_Uso1p_bug1p_Bet3p_Bet5p_Trs20p_Trs23p_Trs31p_Trs33p_complex)
   H2O [cytoplasm] + GTP [cytoplasm] + KLMA 30073 COP coated [cytoplasm] → H+ [cytoplasm] + phosphate [cytoplasm] + GDP [cytoplasm] + KLMA_30073[Golgi] [Golgi]

1442. KLMA_30093_ERNG_FLI_NG_Cwh41p_complex ER Glycan trimming I (KLMA_30093_ERNG_FLI_NG_sec_Cwh41p_complex)
   2 H2O[endoplasmic reticulum] + KLMA_30093_G3M9 [endoplasmic reticulum] → 2 D-glucose[endoplasmic reticulum] + KLMA_30093_G2M9 [endoplasmic reticulum]

1443. KLMA_30093_ERNG_FLII_NG_Rot2p_complex ER Glycan trimming II (KLMA_30093_ERNG_FLII_NG_sec_Rot2p_complex)
   2 H2O[endoplasmic reticulum] + KLMA_30093_G2M9 [endoplasmic reticulum] → 2 D-glucose[endoplasmic reticulum] + KLMA_30093_G1M9 [endoplasmic reticulum]

1444. KLMA_30093_ERNG_FLIII_NG_Rot2p_complex ER Glycan trimming III (KLMA_30093_ERNG_FLIII_NG_sec_Rot2p_complex)
   2 H2O[endoplasmic reticulum] + KLMA_30093_G1M9 [endoplasmic reticulum] → 2 D-glucose[endoplasmic reticulum] + KLMA_30093_M9 [endoplasmic reticulum]

1445. KLMA_30093_ERNG_FLIV_NG_Mns1p_complex ER demanosylation I (KLMA_30093_ERNG_FLIV_NG_sec_Mns1p_complex)
   2 H2O[endoplasmic reticulum] + KLMA_30093_M9 [endoplasmic reticulum] → 2 D-mannose [endoplasmic reticulum] + KLMA_30093_M8 [endoplasmic reticulum]

1446. KLMA_30093_M8_COPII_TransM_ERGL1B_sec_Sec12p_Sar1p_Sec23p_Sec24p_Bet1p_Bos1p_complex Pre budding complex forming for soluble proteins (KLMA_30093_COPII_TransM_ERGL1B_sec_Sec12p_Sar1p_Sec23p_Sec24p_Bet1p_Bos1p_complex)
   H2O[endoplasmic reticulum] + GTP [endoplasmic reticulum] + KLMA_30093_M8 [endoplasmic reticulum] → H+[endoplasmic reticulum] + GDP [endoplasmic reticulum] + phosphate [endoplasmic reticulum] + KLMA_30093_M8_COP_coated [endoplasmic reticulum]

1447. KLMA_30093_M8_COPII_common_ERGLA_Sec12p_Sar1p_Sec23p_Sec24p_Erv29p COPII formation (KLMA_30093_COPII_ERGL_sec_Sec13p_Sec31p_Sec16p_Sed4p_Sec5p_Sec17p_complex)
   KLMA_30093_M8_COP_coated [endoplasmic reticulum] → KLMA 30093 M8 COP coated [cytoplasm]

1448. KLMA_30093_M8_COPII_common_ERGLA_Ypt1p_Uso1p_bug1p_Bet3p_Bet5p_Trs20p_Trs23p_Trs31p_Trs33p COPII fusion (KLMA_30093_COPII_ERGL_sec_Ypt1p_Uso1p_bug1p_Bet3p_Bet5p_Trs20p_Trs23p_Trs31p_Trs33p_complex)
   H2O [cytoplasm] + GTP [cytoplasm] + KLMA 30093 M8 COP coated [cytoplasm] → H+ [cytoplasm] + phosphate [cytoplasm] + GDP [cytoplasm] + KLMA 30093 M8[Golgi] [Golgi]

1449. KLMA 30093 M9 ERAD misfold sec Kar2p complex (KLMA_30093_misfold_ERAD_sec_Kar2p_complex)
   8 H2O[endoplasmic reticulum] + 8 ATP [endoplasmic reticulum] + KLMA_30093_M9 [endoplasmic reticulum] → 8 H+[endoplasmic reticulum] + 8 phosphate [endoplasmic reticulum] + 8 ADP [endoplasmic reticulum] + KLMA_30093_M9_misf [endoplasmic reticulum]

1450. KLMA_30093_M9_ER demanosylation_s_ERAD3A_sec_Mns1p_complex (KLMA_30093_ERAD3A_sec_Mns1p_complex)
   2 H2O[endoplasmic reticulum] + KLMA_30093_M9_misf_G1 [endoplasmic reticulum] → 2 D-mannose [endoplasmic reticulum] + KLMA_30093_M9_misf_G2 [endoplasmic reticulum]

1451. KLMA_30093_M9_ERNG_FL_NG_Htm1p_Pdi1P complex ER demanosylation (KLMA_30093_ERAD4A_sec_Mnl1p_Pdi1p_complex)
   2 H2O[endoplasmic reticulum] + KLMA_30093_M9_misf_G2 [endoplasmic reticulum] → 2 D-mannose [endoplasmic reticulum] + KLMA_30093_M9_misf_G3 [endoplasmic reticulum]

1452. KLMA 30093 M9 cycle accumulation sec acc kar2p complex (KLMA_30093_cycle_accumulation_sec_acc_Kar2p_complex)
   80 H2O[endoplasmic reticulum] + 80 ATP [endoplasmic reticulum] + KLMA_30093_M9_misf2 [endoplasmic reticulum] → 80 H+[endoplasmic reticulum] + 80 phosphate [endoplasmic reticulum] + 80 ADP [endoplasmic reticulum] + KLMA_30093_M9_misfolding_acc [endoplasmic reticulum]

1453. KLMA_30107_GPI_removal of the unsaturated acyl chain at the sn-2 position of diacylglycerol to form lyso-GPI_Per1p (KLMA_30107_GPIRIII_sec_Per1p_complex)
   H2O[endoplasmic reticulum] + KLMA_30107_GPI_G2 [endoplasmic reticulum] → oleate [endoplasmic reticulum] + KLMA_30107_GPI_G3 [endoplasmic reticulum]

1454. KLMA_30107_GPI_C26 saturated acyl chain is transferred to the sn-2 position_Gup1p (KLMA_30107_GPIRIV_sec_Gup1p_complex)
   hexacosanoyl-CoA [endoplasmic reticulum] + KLMA_30107_GPI_G3 [endoplasmic reticulum] → H+[endoplasmic reticulum] + coenzyme A[endoplasmic reticulum] + KLMA_30107_GPI_G4 [endoplasmic reticulum]

1455. KLMA_30107_GPI_the lipid moiety is further changed to ceramide consisting of PHS with a hydroxy-C26 fatty acid_Cwh43p_Gpi7p_Mcd4p_complex (KLMA_30107_GPIRV_sec_Cwh43p_Gpi7p_Mcd4p_complex)
   ceramide-3(C26) [endoplasmic reticulum] + KLMA_30107_GPI_G4 [endoplasmic reticulum] → 1,2-diacyl-sn-glycerol[endoplasmic reticulum] + KLMA_30107_GPI_G5 [endoplasmic reticulum]

1456. KLMA_30107_GPI_removes a PEtN on the second mannose_Ted1p (KLMA_30107_GPIRVI_sec_Ted1p_complex)
   H2O[endoplasmic reticulum] + KLMA_30107_GPI_G5 [endoplasmic reticulum] → O-phosphoethanolamine [endoplasmic reticulum] + KLMA_30107_GPI_G6 [endoplasmic reticulum]

1457. KLMA_30107_GPI_G6_OG_M1_M9_ER demanosylation_s_ERAD3A_sec_Mns1p_complex (KLMA_30107_ERAD3A_sec_Mns1p_complex)
   2 H2O[endoplasmic reticulum] + KLMA_30107_GPI_G6_OG_M1_M9_misf_G1 [endoplasmic reticulum] → 2 D-mannose [endoplasmic reticulum] + KLMA_30107_GPI_G6_OG_M1_M9_misf_G2 [endoplasmic reticulum]

1458. KLMA_30107_GPI_G6_OG_M1_M9_ERNG_FL_NG_Htm1p_Pdi1P complex ER demanosylation (KLMA_30107_ERAD4A_sec_Mnl1p_Pdi1p_complex)
   2 H2O[endoplasmic reticulum] + KLMA_30107_GPI_G6_OG_M1_M9_misf_G2 [endoplasmic reticulum] → 2 D-mannose [endoplasmic reticulum] + KLMA_30107_GPI_G6_OG_M1_M9_misf_G3 [endoplasmic reticulum]

1459. KLMA 30107 GPI G6 OG M1 M9 GPImisfoldII (KLMA_30107_ERAD5A)
   H2O[endoplasmic reticulum] + KLMA_30107_GPI_G6_OG_M1_M9_misf_G3 [endoplasmic reticulum] → 6-O-2-O-alpha-D-mannosyl-(1-2)-{alpha-D-mannosyl-2-O-((2-aminoethyl)phosphoryl)-(1-2)-alpha-D-mannosyl-(1-6)-2-O-((2-aminoethyl)phosphoryl)-alpha-D-mannosyl-(1-4)-alpha-D-glucosaminyl}-O-inositol-P-ceramide C (C26) [endoplasmic reticulum] + KLMA_30107_GPI_G6_OG_M1_M9_misf_G4 [endoplasmic reticulum]

1460. KLMA_50637_GPI_GPI transfer using sugar and lipid dispatched from misfolded GPI protein_GPIR_complex (KLMA_50637_GPIRIB_sec_GPIR_complex)
   6-O-2-O-alpha-D-mannosyl-(1-2)-{alpha-D-mannosyl-2-O-((2-aminoethyl)phosphoryl)-(1-2)-alpha-D-mannosyl-(1-6)-2-O-((2-aminoethyl)phosphoryl)-alpha-D-mannosyl-(1-4)-alpha-D-glucosaminyl}-O-inositol-P-ceramide C (C26) [endoplasmic reticulum] + KLMA_50637 [endoplasmic reticulum] → H2O[endoplasmic reticulum] + KLMA_50637_GPI_G6 [endoplasmic reticulum]

1461. KLMA_50637_GPI_G6_ERNG_NG_OSTC_complex ER N-glycosylation (KLMA_50637_ERNG_NG_sec_OSTC_complex)
   2 Glucose(3)Mannose(9)GlucoseNAc(2)-PP-dolichol [endoplasmic reticulum] + KLMA_50637_GPI_G6 [endoplasmic reticulum] → 2 dolichyl phosphate[endoplasmic reticulum] + KLMA_50637_GPI_G6_G3M9 [endoplasmic reticulum]

1462. KLMA_50637_GPI_G6_ERNG_FLI_NG_Cwh41p_complex ER Glycan trimming I (KLMA_50637_ERNG_FLI_NG_sec_Cwh41p_complex)
   2 H2O[endoplasmic reticulum] + KLMA_50637_GPI_G6_G3M9 [endoplasmic reticulum] → 2 D-glucose[endoplasmic reticulum] + KLMA_50637_GPI_G6_G2M9 [endoplasmic reticulum]

1463. KLMA_50637_GPI_G6_ERNG_FLII_NG_Rot2p_complex ER Glycan trimming II (KLMA_50637_ERNG_FLII_NG_sec_Rot2p_complex)
   2 H2O[endoplasmic reticulum] + KLMA_50637_GPI_G6_G2M9 [endoplasmic reticulum] → 2 D-glucose[endoplasmic reticulum] + KLMA_50637_GPI_G6_G1M9 [endoplasmic reticulum]

1464. KLMA_50637_GPI_G6_ERNG_FLIII_NG_Rot2p_complex ER Glycan trimming III (KLMA_50637_ERNG_FLIII_NG_sec_Rot2p_complex)
   2 H2O[endoplasmic reticulum] + KLMA_50637_GPI_G6_G1M9 [endoplasmic reticulum] → 2 D-glucose[endoplasmic reticulum] + KLMA_50637_GPI_G6_M9 [endoplasmic reticulum]

1465. KLMA_50637_GPI_G6_ERNG_FLIV_NG_Mns1p_complex ER demanosylation I (KLMA_50637_ERNG_FLIV_NG_sec_Mns1p_complex)
   2 H2O[endoplasmic reticulum] + KLMA_50637_GPI_G6_M9 [endoplasmic reticulum] → 2 D-mannose [endoplasmic reticulum] + KLMA_50637_GPI_G6_M8 [endoplasmic reticulum]

1466. KLMA_50637_GPI_G6_M8_COPII_GPI_ERGL1C_sec_Sec12p_Sar1p_Sec23p_Sec24p_Emp24p_Erp1p_Erp2p_Erv25p_Bos1p_Bet1p_complex Pre budding complex forming for GPI-anchored proteins (KLMA_50637_COPII_GPI_ERGL1C_sec_Sec12p_Sar1p_Sec23p_Sec24p_Emp24p_Erp1p_Erp2p_Erv25p_Bos1p_Bet1p_complex)
   H2O[endoplasmic reticulum] + GTP [endoplasmic reticulum] + KLMA_50637_GPI_G6_M8 [endoplasmic reticulum] → H+[endoplasmic reticulum] + GDP [endoplasmic reticulum] + phosphate [endoplasmic reticulum] + KLMA_50637_GPI_G6_M8_GPI_G1_COP [endoplasmic reticulum]

1467. KLMA_50637_GPI_G6_M8_COPII_GPI_ERGLB_Sec13p_Sec31p_Sec16p_Sed4p_Sec5p_Sec17p COPII formation (KLMA_50637_COPII_ERGL_sec_Sec13p_Sec31p_Sec16p_Sed4p_Sec5p_Sec17p_complex)
   KLMA_50637_GPI_G6_M8_GPI_G1_COP [endoplasmic reticulum] → KLMA 50637 GPI G6 M8 GPI G2 COP [cytoplasm]

1468. KLMA_50637_GPI_G6_M8_COPII_GPI_ERGLB_Ypt1p_Uso1p_bug1p_Bet3p_Bet5p_Trs20p_Trs23p_Trs31p_Trs33p COPII fusion (KLMA_50637_COPII_ERGL_sec_Ypt1p_Uso1p_bug1p_Bet3p_Bet5p_Trs20p_Trs23p_Trs31p_Trs33p_complex)
   H2O [cytoplasm] + GTP [cytoplasm] + KLMA 50637 GPI G6 M8 GPI G2 COP [cytoplasm] → H+ [cytoplasm] + phosphate [cytoplasm] + GDP [cytoplasm] + KLMA 50637 GPI G6 M8[Golgi] [Golgi]

1469. KLMA 50637 GPI G6 M9 ERAD misfold sec Kar2p complex (KLMA_50637_misfold_ERAD_sec_Kar2p_complex)
   14 H2O[endoplasmic reticulum] + 14 ATP [endoplasmic reticulum] + KLMA_50637_GPI_G6_M9 [endoplasmic reticulum] → 14 H+[endoplasmic reticulum] + 14 phosphate [endoplasmic reticulum] + 14 ADP [endoplasmic reticulum] + KLMA_50637_GPI_G6_M9_misf [endoplasmic reticulum]

1470. KLMA 30107 GPI G6 OG M1 M9 cycle accumulation sec acc kar2p complex (KLMA_30107_cycle_accumulation_sec_acc_Kar2p_complex)
   130 H2O[endoplasmic reticulum] + 130 ATP [endoplasmic reticulum] + KLMA_30107_GPI_G6_OG_M1_M9_misf2 [endoplasmic reticulum] → 130 H+[endoplasmic reticulum] + 130 phosphate [endoplasmic reticulum] + 130 ADP [endoplasmic reticulum] + KLMA_30107_GPI_G6_OG_M1_M9_misfolding_acc [endoplasmic reticulum]

1471. KLMA_30124_GPI_removal of the unsaturated acyl chain at the sn-2 position of diacylglycerol to form lyso-GPI_Per1p (KLMA_30124_GPIRIII_sec_Per1p_complex)
   H2O[endoplasmic reticulum] + KLMA_30124_GPI_G2 [endoplasmic reticulum] → oleate [endoplasmic reticulum] + KLMA_30124_GPI_G3 [endoplasmic reticulum]

1472. KLMA_30124_GPI_C26 saturated acyl chain is transferred to the sn-2 position_Gup1p (KLMA_30124_GPIRIV_sec_Gup1p_complex)
   hexacosanoyl-CoA [endoplasmic reticulum] + KLMA_30124_GPI_G3 [endoplasmic reticulum] → H+[endoplasmic reticulum] + coenzyme A[endoplasmic reticulum] + KLMA_30124_GPI_G4 [endoplasmic reticulum]

1473. KLMA_30124_GPI_the lipid moiety is further changed to ceramide consisting of PHS with a hydroxy-C26 fatty acid_Cwh43p_Gpi7p_Mcd4p_complex (KLMA_30124_GPIRV_sec_Cwh43p_Gpi7p_Mcd4p_complex)
   ceramide-3(C26) [endoplasmic reticulum] + KLMA_30124_GPI_G4 [endoplasmic reticulum] → 1,2-diacyl-sn-glycerol[endoplasmic reticulum] + KLMA_30124_GPI_G5 [endoplasmic reticulum]

1474. KLMA_30124_GPI_removes a PEtN on the second mannose_Ted1p (KLMA_30124_GPIRVI_sec_Ted1p_complex)
   H2O[endoplasmic reticulum] + KLMA_30124_GPI_G5 [endoplasmic reticulum] → O-phosphoethanolamine [endoplasmic reticulum] + KLMA_30124_GPI_G6 [endoplasmic reticulum]

1475. KLMA 30124 GPI G6 GPImisfoldII (KLMA_30124_ERAD5A)
   H2O[endoplasmic reticulum] + KLMA_30124_GPI_G6_misf_G3 [endoplasmic reticulum] → 6-O-2-O-alpha-D-mannosyl-(1-2)-{alpha-D-mannosyl-2-O-((2-aminoethyl)phosphoryl)-(1-2)-alpha-D-mannosyl-(1-6)-2-O-((2-aminoethyl)phosphoryl)-alpha-D-mannosyl-(1-4)-alpha-D-glucosaminyl}-O-inositol-P-ceramide C (C26) [endoplasmic reticulum] + KLMA_30124_GPI_G6_misf_G4 [endoplasmic reticulum]

1476. KLMA_60037_GPI_GPI transfer using sugar and lipid dispatched from misfolded GPI protein_GPIR_complex (KLMA_60037_GPIRIB_sec_GPIR_complex)
   6-O-2-O-alpha-D-mannosyl-(1-2)-{alpha-D-mannosyl-2-O-((2-aminoethyl)phosphoryl)-(1-2)-alpha-D-mannosyl-(1-6)-2-O-((2-aminoethyl)phosphoryl)-alpha-D-mannosyl-(1-4)-alpha-D-glucosaminyl}-O-inositol-P-ceramide C (C26) [endoplasmic reticulum] + KLMA_60037 [endoplasmic reticulum] → H2O[endoplasmic reticulum] + KLMA_60037_GPI_G6 [endoplasmic reticulum]

1477. KLMA_60037_GPI_G6_ERNG_NG_OSTC_complex ER N-glycosylation (KLMA_60037_ERNG_NG_sec_OSTC_complex)
   7 Glucose(3)Mannose(9)GlucoseNAc(2)-PP-dolichol [endoplasmic reticulum] + KLMA_60037_GPI_G6 [endoplasmic reticulum] → 7 dolichyl phosphate[endoplasmic reticulum] + KLMA_60037_GPI_G6_G3M9 [endoplasmic reticulum]

1478. KLMA_60037_GPI_G6_ERNG_FLI_NG_Cwh41p_complex ER Glycan trimming I (KLMA_60037_ERNG_FLI_NG_sec_Cwh41p_complex)
   7 H2O[endoplasmic reticulum] + KLMA_60037_GPI_G6_G3M9 [endoplasmic reticulum] → 7 D-glucose[endoplasmic reticulum] + KLMA_60037_GPI_G6_G2M9 [endoplasmic reticulum]

1479. KLMA_60037_GPI_G6_ERNG_FLII_NG_Rot2p_complex ER Glycan trimming II (KLMA_60037_ERNG_FLII_NG_sec_Rot2p_complex)
   7 H2O[endoplasmic reticulum] + KLMA_60037_GPI_G6_G2M9 [endoplasmic reticulum] → 7 D-glucose[endoplasmic reticulum] + KLMA_60037_GPI_G6_G1M9 [endoplasmic reticulum]

1480. KLMA_60037_GPI_G6_ERNG_FLIII_NG_Rot2p_complex ER Glycan trimming III (KLMA_60037_ERNG_FLIII_NG_sec_Rot2p_complex)
   7 H2O[endoplasmic reticulum] + KLMA_60037_GPI_G6_G1M9 [endoplasmic reticulum] → 7 D-glucose[endoplasmic reticulum] + KLMA_60037_GPI_G6_M9 [endoplasmic reticulum]

1481. KLMA_60037_GPI_G6_ERNG_FLIV_NG_Mns1p_complex ER demanosylation I (KLMA_60037_ERNG_FLIV_NG_sec_Mns1p_complex)
   7 H2O[endoplasmic reticulum] + KLMA_60037_GPI_G6_M9 [endoplasmic reticulum] → 7 D-mannose [endoplasmic reticulum] + KLMA_60037_GPI_G6_M8 [endoplasmic reticulum]

1482. KLMA_60037_GPI_G6_M8_COPII_GPI_ERGL1C_sec_Sec12p_Sar1p_Sec23p_Sec24p_Emp24p_Erp1p_Erp2p_Erv25p_Bos1p_Bet1p_complex Pre budding complex forming for GPI-anchored proteins (KLMA_60037_COPII_GPI_ERGL1C_sec_Sec12p_Sar1p_Sec23p_Sec24p_Emp24p_Erp1p_Erp2p_Erv25p_Bos1p_Bet1p_complex)
   H2O[endoplasmic reticulum] + GTP [endoplasmic reticulum] + KLMA_60037_GPI_G6_M8 [endoplasmic reticulum] → H+[endoplasmic reticulum] + GDP [endoplasmic reticulum] + phosphate [endoplasmic reticulum] + KLMA_60037_GPI_G6_M8_GPI_G1_COP [endoplasmic reticulum]

1483. KLMA_60037_GPI_G6_M8_COPII_GPI_ERGLB_Sec13p_Sec31p_Sec16p_Sed4p_Sec5p_Sec17p COPII formation (KLMA_60037_COPII_ERGL_sec_Sec13p_Sec31p_Sec16p_Sed4p_Sec5p_Sec17p_complex)
   KLMA_60037_GPI_G6_M8_GPI_G1_COP [endoplasmic reticulum] → KLMA 60037 GPI G6 M8 GPI G2 COP [cytoplasm]

1484. KLMA_60037_GPI_G6_M8_COPII_GPI_ERGLB_Ypt1p_Uso1p_bug1p_Bet3p_Bet5p_Trs20p_Trs23p_Trs31p_Trs33p COPII fusion (KLMA_60037_COPII_ERGL_sec_Ypt1p_Uso1p_bug1p_Bet3p_Bet5p_Trs20p_Trs23p_Trs31p_Trs33p_complex)
   H2O [cytoplasm] + GTP [cytoplasm] + KLMA 60037 GPI G6 M8 GPI G2 COP [cytoplasm] → H+ [cytoplasm] + phosphate [cytoplasm] + GDP [cytoplasm] + KLMA 60037 GPI G6 M8[Golgi] [Golgi]

1485. KLMA 60037 GPI G6 M9 ERAD misfold sec Kar2p complex (KLMA_60037_misfold_ERAD_sec_Kar2p_complex)
   56 H2O[endoplasmic reticulum] + 56 ATP [endoplasmic reticulum] + KLMA_60037_GPI_G6_M9 [endoplasmic reticulum] → 56 H+[endoplasmic reticulum] + 56 phosphate [endoplasmic reticulum] + 56 ADP [endoplasmic reticulum] + KLMA_60037_GPI_G6_M9_misf [endoplasmic reticulum]

1486. KLMA 30124 GPI G6 cycle accumulation sec acc kar2p complex (KLMA_30124_cycle_accumulation_sec_acc_Kar2p_complex)
   50 H2O[endoplasmic reticulum] + 50 ATP [endoplasmic reticulum] + KLMA_30124_GPI_G6_misf2 [endoplasmic reticulum] → 50 H+[endoplasmic reticulum] + 50 phosphate [endoplasmic reticulum] + 50 ADP [endoplasmic reticulum] + KLMA_30124_GPI_G6_misfolding_acc [endoplasmic reticulum]

1487. KLMA_30152_ERNG_FLI_NG_Cwh41p_complex ER Glycan trimming I (KLMA_30152_ERNG_FLI_NG_sec_Cwh41p_complex)
   3 H2O[endoplasmic reticulum] + KLMA_30152_G3M9 [endoplasmic reticulum] → 3 D-glucose[endoplasmic reticulum] + KLMA_30152_G2M9 [endoplasmic reticulum]

1488. KLMA_30152_ERNG_FLII_NG_Rot2p_complex ER Glycan trimming II (KLMA_30152_ERNG_FLII_NG_sec_Rot2p_complex)
   3 H2O[endoplasmic reticulum] + KLMA_30152_G2M9 [endoplasmic reticulum] → 3 D-glucose[endoplasmic reticulum] + KLMA_30152_G1M9 [endoplasmic reticulum]

1489. KLMA_30152_ERNG_FLIII_NG_Rot2p_complex ER Glycan trimming III (KLMA_30152_ERNG_FLIII_NG_sec_Rot2p_complex)
   3 H2O[endoplasmic reticulum] + KLMA_30152_G1M9 [endoplasmic reticulum] → 3 D-glucose[endoplasmic reticulum] + KLMA_30152_M9 [endoplasmic reticulum]

1490. KLMA_30152_ERNG_FLIV_NG_Mns1p_complex ER demanosylation I (KLMA_30152_ERNG_FLIV_NG_sec_Mns1p_complex)
   3 H2O[endoplasmic reticulum] + KLMA_30152_M9 [endoplasmic reticulum] → 3 D-mannose [endoplasmic reticulum] + KLMA_30152_M8 [endoplasmic reticulum]

1491. KLMA_30152_M8_s_COPII_normal_ERGL1A_sec_Sec12p_Sar1p_Sec23p_Sec24p_Erv29p_Bet1p_Bos1p_complex Pre budding complex forming for soluble proteins (KLMA_30152_COPII_normal_ERGL1A_sec_Sec12p_Sar1p_Sec23p_Sec24p_Erv29p_Bet1p_Bos1p_complex)
   H2O[endoplasmic reticulum] + GTP [endoplasmic reticulum] + KLMA_30152_M8 [endoplasmic reticulum] → H+[endoplasmic reticulum] + GDP [endoplasmic reticulum] + phosphate [endoplasmic reticulum] + KLMA_30152_M8_COP_coated [endoplasmic reticulum]

1492. KLMA_30152_M8_COPII_common_ERGLA_Sec12p_Sar1p_Sec23p_Sec24p_Erv29p COPII formation (KLMA_30152_COPII_ERGL_sec_Sec13p_Sec31p_Sec16p_Sed4p_Sec5p_Sec17p_complex)
   KLMA_30152_M8_COP_coated [endoplasmic reticulum] → KLMA 30152 M8 COP coated [cytoplasm]

1493. KLMA_30152_M8_COPII_common_ERGLA_Ypt1p_Uso1p_bug1p_Bet3p_Bet5p_Trs20p_Trs23p_Trs31p_Trs33p COPII fusion (KLMA_30152_COPII_ERGL_sec_Ypt1p_Uso1p_bug1p_Bet3p_Bet5p_Trs20p_Trs23p_Trs31p_Trs33p_complex)
   H2O [cytoplasm] + GTP [cytoplasm] + KLMA 30152 M8 COP coated [cytoplasm] → H+ [cytoplasm] + phosphate [cytoplasm] + GDP [cytoplasm] + KLMA 30152 M8[Golgi] [Golgi]

1494. KLMA 30152 M9 ERAD misfold sec Kar2p complex (KLMA_30152_misfold_ERAD_sec_Kar2p_complex)
   17 H2O[endoplasmic reticulum] + 17 ATP [endoplasmic reticulum] + KLMA_30152_M9 [endoplasmic reticulum] → 17 H+[endoplasmic reticulum] + 17 phosphate [endoplasmic reticulum] + 17 ADP [endoplasmic reticulum] + KLMA_30152_M9_misf [endoplasmic reticulum]

1495. KLMA_30152_M9_ER demanosylation_s_ERAD3A_sec_Mns1p_complex (KLMA_30152_ERAD3A_sec_Mns1p_complex)
   3 H2O[endoplasmic reticulum] + KLMA_30152_M9_misf_G1 [endoplasmic reticulum] → 3 D-mannose [endoplasmic reticulum] + KLMA_30152_M9_misf_G2 [endoplasmic reticulum]

1496. KLMA_30152_M9_ERNG_FL_NG_Htm1p_Pdi1P complex ER demanosylation (KLMA_30152_ERAD4A_sec_Mnl1p_Pdi1p_complex)
   3 H2O[endoplasmic reticulum] + KLMA_30152_M9_misf_G2 [endoplasmic reticulum] → 3 D-mannose [endoplasmic reticulum] + KLMA_30152_M9_misf_G3 [endoplasmic reticulum]

1497. KLMA 30152 M9 cycle accumulation sec acc kar2p complex (KLMA_30152_cycle_accumulation_sec_acc_Kar2p_complex)
   170 H2O[endoplasmic reticulum] + 170 ATP [endoplasmic reticulum] + KLMA_30152_M9_misf2 [endoplasmic reticulum] → 170 H+[endoplasmic reticulum] + 170 phosphate [endoplasmic reticulum] + 170 ADP [endoplasmic reticulum] + KLMA_30152_M9_misfolding_acc [endoplasmic reticulum]

1498. KLMA 30155 ERAD misfold sec Kar2p complex (KLMA_30155_misfold_ERAD_sec_Kar2p_complex)
   14 H2O[endoplasmic reticulum] + 14 ATP [endoplasmic reticulum] + KLMA_30155 [endoplasmic reticulum] → 14 H+[endoplasmic reticulum] + 14 phosphate [endoplasmic reticulum] + 14 ADP [endoplasmic reticulum] + KLMA_30155_misf [endoplasmic reticulum]

1499. KLMA 30155 cycle accumulation sec acc kar2p complex (KLMA_30155_cycle_accumulation_sec_acc_Kar2p_complex)
   140 H2O[endoplasmic reticulum] + 140 ATP [endoplasmic reticulum] + KLMA_30155_misf2 [endoplasmic reticulum] → 140 H+[endoplasmic reticulum] + 140 phosphate [endoplasmic reticulum] + 140 ADP [endoplasmic reticulum] + KLMA_30155_misfolding_acc [endoplasmic reticulum]